One subsystem of C_beijerinckii_791 (DriesClose/Validation-PaRMMoSaHN), a genome-scale metabolic model of an organism or community that the file does not name: 4 reactions and 4 genes.

reaction | equation | compartment | EC | gene rule | PMID
acetyl-CoA:phosphate acetyltransferase | Phosphate + Acetyl-CoA ⇌ CoA + Acetylphosphate | cytosol | 2.3.1.8 | HFBJIN_06550 | -
ATP:acetate phosphotransferase | ATP + Acetate ⇌ ADP + Acetylphosphate | cytosol | 2.7.2.1 | HFBJIN_06555 | -
carbon monoxide dehydrogenase/acetyl-CoA synthase (CODH/ACS) | H+ + Acetyl-CoA + H4MPT → CoA + CO + 5-Methyl-H4MPT | cytosol | 1.2.7.4 | HFBJIN_15695 or HFBJIN_26120 | - Closed in the default model.
carbon-monoxide,water:ferredoxin oxidoreductase | H2O + CO + 2 Oxidizedferredoxin ⇌ 3 H+ + CO2 + 2 Reducedferredoxin | cytosol | 1.2.7.4 | HFBJIN_15695 or HFBJIN_26120 | -

Subsystem: methanogenesis from acetate